Organism: Homo sapiens
Category: Metabolic

Description
A triglyceride (TG, triacylglycerol, TAG, or triacylglyceride) is an ester derived from glycerol and three fatty acids. Triglycerides are the main constituents of body fat in humans and other animals, as well as vegetable fat. They are also present in the blood to enable the bidirectional transference of adipose fat and blood glucose from the liver, and are a major component of human skin oils. (Wikipedia) De novo biosynthesis of triglycerides is also known as the phosphatidic acid pathway, and it is mainly associated with the liver and adipose tissue. All membrane-localized enzymes are coloured dark green in the image. First, dihydroxyacetone phosphate (or glycerone phosphate) from glycolysis is used by the cytosolic enzyme glycerol-3-phosphate dehydrogenase [NAD(+)] to synthesize sn-glycerol 3-phosphate. Second, the mitochondrial outer membrane enzyme glycerol-3-phosphate acyltransferase esterifies an acyl-group to the sn-1 position of sn-glycerol 3-phosphate to form 1-acyl-sn-glycerol 3-phosphate (lysophosphatidic acid or LPA). The next three steps are localized to the endoplasmic reticulum membrane. The enzyme 1-acyl-sn-glycerol-3-phosphate acyltransferase converts LPA into phosphatidic acid (1,2-diacyl-sn-glycerol 3-phosphate) by esterifying an acyl-group to the sn-2 position of the glycerol backbone. Next, magnesium-dependent phosphatidate phosphatase catalyzes the conversion of phosphatidic acid into diacylglycerol. Last, the enzyme diacylglycerol O-acyltransferase synthesizes triacylglycerol from diacylglycerol and a fatty acyl-CoA.

Proteins
Glycerol-3-phosphate acyltransferase 1, mitochondrial (GPAM, Q9HCL2); Glycerol-3-phosphate dehydrogenase [NAD(+)], cytoplasmic (GPD1, P21695); 1-acyl-sn-glycerol-3-phosphate acyltransferase alpha (AGPAT1, Q99943); Diacylglycerol O-acyltransferase 1 (DGAT1, O75907); Phosphatidate phosphatase LPIN1 (LPIN1, Q14693)

Metabolites
Coenzyme A; DG(22:0/17:0/0:0); Dihydroxyacetone phosphate; Docosanoyl-CoA; Glycerol 3-phosphate; Heptadecanoyl-CoA; Hydrogen Ion; Isodocosanoyl-CoA; LPA(22:0/0:0); NAD; NADH; PA(22:0/17:0); Phosphate; TG(22:0/17:0/i-22:0); Water

Reactions
1. NADH + Dihydroxyacetone phosphate + Hydrogen Ion => NAD + Glycerol 3-phosphate; enzyme: Glycerol-3-phosphate dehydrogenase [NAD(+)], cytoplasmic (GPD1)
2. Docosanoyl-CoA + Glycerol 3-phosphate => Coenzyme A + LPA(22:0/0:0); enzyme: Glycerol-3-phosphate acyltransferase 1, mitochondrial (GPAM)
3. Heptadecanoyl-CoA + LPA(22:0/0:0) => Coenzyme A + PA(22:0/17:0); enzyme: 1-acyl-sn-glycerol-3-phosphate acyltransferase alpha (AGPAT1)
4. Water + PA(22:0/17:0) => Phosphate + DG(22:0/17:0/0:0); enzyme: Phosphatidate phosphatase LPIN1 (LPIN1)
5. Isodocosanoyl-CoA + DG(22:0/17:0/0:0) => Coenzyme A + TG(22:0/17:0/i-22:0); enzyme: Diacylglycerol O-acyltransferase 1 (DGAT1)

Linked pathways
Glycolysis via Dihydroxyacetone phosphate

References
PMID 18238778, PMID 21873652, PMID 16214399, PMID 8944226, PMID 24549054, PMID 7772607, PMID 14702039, PMID 17974005

Pathway: De Novo Triacylglycerol Biosynthesis TG(22:0/17:0/i-22:0) (SMP0036138, PW037040)